One subsystem of filtered-Reactions.tbl (DriesClose/Validation-PaRMMoSaHN), a genome-scale metabolic model of an organism or community that the file does not name: 15 reactions and 2 genes.

1. ATP:2'-deoxy-5-hydroxymethylcytidine-5'-diphosphate phosphotransferase, EC 2.7.4.6
   ATP + 2'-Deoxy-5-hydroxymethylcytidine-5'-diphosphate <-> ADP + 2'-Deoxy-5-hydroxymethylcytidine-5'-triphosphate  (cytosol)
   Genes: BPNJPA_00845

2. ATP:UDP phosphotransferase, EC 2.7.4.6
   ATP + UDP <-> ADP + UTP  (cytosol)
   Genes: BPNJPA_00845

3. ATP:GDP phosphotransferase, EC 2.7.4.6
   ATP + GDP <-> ADP + GTP  (cytosol)
   Genes: BPNJPA_00845

4. ATP:nucleoside-diphosphate phosphotransferase, EC 2.7.4.6
   ATP + NDP <-> ADP + NTP  (cytosol)
   Genes: BPNJPA_00845

5. ATP:CDP phosphotransferase, EC 2.7.4.6
   ATP + CDP <-> ADP + CTP  (cytosol)
   Genes: BPNJPA_00845

6. ATP:IDP phosphotransferase, EC 2.7.4.6
   ATP + IDP <-> ADP + ITP  (cytosol)
   Genes: BPNJPA_00845

7. ATP:dADP phosphotransferase, EC 2.7.4.6
   ATP + dADP <-> ADP + dATP  (cytosol)
   Genes: BPNJPA_00845

8. Xanthosine-5'-phosphate:ammonia ligase (AMP-forming), EC 6.3.5.2, 6.3.4.1
   NH3 + ATP + XMP -> 3 H+ + AMP + PPi + GMP  (cytosol)
   Genes: BPNJPA_02080

9. Xanthosine-5'-phosphate:L-glutamine amido-ligase (AMP-forming), EC 6.3.5.2, 6.3.4.1
   H2O + ATP + L-Glutamine + XMP -> 3 H+ + L-Glutamate + AMP + PPi + GMP  (cytosol)
   Genes: BPNJPA_02080

10. ATP:dGDP phosphotransferase, EC 2.7.4.6
   ATP + dGDP <-> ADP + dGTP  (cytosol)
   Genes: BPNJPA_00845

11. ATP:dTDP phosphotransferase, EC 2.7.4.6
   ATP + dTDP <-> ADP + TTP  (cytosol)
   Genes: BPNJPA_00845

12. ATP:dCDP phosphotransferase, EC 2.7.4.6
   ATP + dCDP <-> ADP + dCTP  (cytosol)
   Genes: BPNJPA_00845

13. ATP:dUDP phosphotransferase, EC 2.7.4.6
   ATP + dUDP <-> ADP + dUTP  (cytosol)
   Genes: BPNJPA_00845

14. ATP:dIDP phosphotransferase, EC 2.7.4.6
   ATP + dIDP <-> ADP + dITP  (cytosol)
   Genes: BPNJPA_00845

15. 6-thioxanthine 5'-monophosphate:L-glutamine amido-ligase (AMP-forming), EC 6.3.5.2, 6.3.4.1
   H2O + ATP + L-Glutamine + 6-Thioxanthine 5'-monophosphate -> 3 H+ + L-Glutamate + AMP + PPi + 6-Thioguanosine monophosphate  (cytosol)
   Genes: BPNJPA_02080

Genes: BPNJPA_00845, BPNJPA_02080

Subsystem: guanosine ribonucleotides de novo biosynthesis